RNA degradation - Halomonas sp. A40-4
KEGG pathway hspe03018
Organism: Halomonas sp. A40-4 (Prokaryotes > Bacteria > other Gammaproteobacteria > Halomonas)
Derived from the reference map by orthology, which does not show that the pathway is active here.
Only part of this genome's gene assignments is listed here.
Class: Genetic Information Processing > Folding, sorting and degradation

Genes
  ppk1 (IT895_15485): polyphosphate kinase [K00937; EC 2.7.4.1]
  pnp (IT895_01565): polyribonucleotide nucleotidyltransferase [K00962; EC 2.7.7.8]
  pcnB (IT895_01600): poly(A) polymerase [K00970; EC 2.7.7.19]
  eno (IT895_03415): enolase 1/2/3 [K01689; EC 4.2.1.11]
  rho (IT895_02600): transcription termination factor Rho [K03628]
  rho (IT895_07625): transcription termination factor Rho [K03628]
  hfq (IT895_11265): host factor-I protein [K03666]
  rhlB (IT895_10595): ATP-dependent RNA helicase RhlB [K03732; EC 5.6.2.7]
  dnaK (IT895_01435): molecular chaperone DnaK [K04043]
  groL (IT895_09870): chaperonin GroEL [K04077; EC 5.6.1.7]
  rne (IT895_10775): ribonuclease E [K08300; EC 3.1.26.12]
  rnr (IT895_05095): ribonuclease R [K12573; EC 3.1.13.1]
